AGORA2 Aggregatibacter segnis ATCC 33393, a genome-scale metabolic model of Aggregatibacter segnis ATCC 33393: subsystems with one or two reactions

Benzoate degradation
- 2-Hydroxymuconate <-> 4-Oxalocrotonate in the cytosol. 4-oxalocrotonate tautomerase (EC 5.3.2.6), encoded by DQN58_RS00875.

Pentose and glucuronate interconversions
- D-ribulose 5-phosphate(2-) <-> D-Arabinose 5-phosphate in the cytosol. arabinose-5-phosphate isomerase (EC 5.3.1.13), encoded by DQN58_RS07255.

Fatty acid oxidation
- acyl carrier protein + Acetyl-CoA <-> Acetyl-ACP + Coenzyme A in the cytosol. Acetyl Coenzyme A Acp Transacylase (EC 2.3.1.38), encoded by unknown gene and DQN58_RS04040.
- acyl carrier protein + Malonyl-CoA <-> Coenzyme A + Malonyl-[acyl-carrier protein] in the cytosol. Malonyl Coenzyme A-Acp Transacylase (EC 2.3.1.85), encoded by fabD.

Nucleotide sugar metabolism
- dTTP + D-Glucose 1-phosphate + proton -> dTDP-glucose(2-) + Diphosphate in the cytosol. Glucose-1-Phosphate Thymidylyltransferase (EC 2.7.7.24), no gene assigned.
- dTDP-glucose(2-) -> dTDP-4-dehydro-6-deoxy-alpha-D-glucose(2-) + Water in the cytosol. DTDPglucose 4, 6-Dehydratase (EC 4.2.1.46), encoded by rfbB.

Urea cycle
- L-Glutamate 5-semialdehyde -> 1-Pyrroline-5-carboxylate + Water + proton in the cytosol. L-Glutamate 5-Semialdehyde Dehydratase (Spontaneous), no gene assigned.
- Carbamoyl phosphate + Ornithine <-> L-citrulline + proton + hydrogenphosphate in the cytosol. ornithine carbamoyltransferase (EC 2.1.3.3), encoded by DQN58_RS03065.

tRNA Charging
- L-Glutamyl-tRNA(Glu) + proton + Nicotinamide adenine dinucleotide phosphate - reduced -> L-Glutamate 1-semialdehyde + Nicotinamide adenine dinucleotide phosphate + tRNA (Glu) in the cytosol. glutamyl-tRNA reductase (EC 1.2.1.70), encoded by hemA.
- ATP + L-glutamate + tRNA (Glu) -> AMP + L-Glutamyl-tRNA(Glu) + Diphosphate in the cytosol. Glutamyl-tRNA synthetase (EC 6.1.1.17), encoded by gltX.

Miscellaneous
- Carbon dioxide + Water <-> proton + Bicarbonate in the cytosol. Carboxylic Acid Dissociation (EC 4.2.1.1), encoded by can.

Histidine metabolism
- 2-Oxoglutarate + L-Histidinol phosphate <-> L-glutamate + 3-(Imidazol-4-yl)-2-oxopropyl phosphate in the cytosol. Histidinol-phosphate aminotransferase (EC 2.6.1.9), encoded by hisC and unknown gene.
- Water + imidazole-4-acetaldehyde + Nicotinamide adenine dinucleotide -> 2 proton + imidazol-4-ylacetate + Nicotinamide adenine dinucleotide - reduced in the cytosol. Imidazole Acetaldeyde Dehydrogenase (EC 1.2.1.3), encoded by DQN58_RS07425.

Nitrogen metabolism
- Menaquinol 8 [cytosol] + 2 Nitric oxide [periplasm] <-> Water [periplasm] + Menaquinone 8 [cytosol] + Nitrous oxide [periplasm]. Nitrous-oxide:(acceptor) oxidoreductase (NO-forming), periplasmatic, no gene assigned.

Unassigned
- proton + Oxaloacetate -> Carbon dioxide + Pyruvate in the cytosol. Oxaloacetate Decarboxylase (EC 1.1.1.38, 1.1.1.40, 4.1.1.-, 4.1.1.3), encoded by DQN58_RS07330 or oadA or DQN58_RS07340.

Oxidative phosphorylation
- Water + Diphosphate -> proton + 2 hydrogenphosphate in the cytosol. Inorganic Diphosphatase (EC 3.6.1.1), encoded by ppa.

Others
- Nicotinamide adenine dinucleotide phosphate + Protein dithiol <-> proton + Nicotinamide adenine dinucleotide phosphate - reduced + Protein disulfide in the cytosol. NADPH protein-disulfide oxidoreductase, encoded by DQN58_RS09525.
- Water + Peptide-L-methionine + Oxidized thioredoxin <-> Peptide-L-methionine (R)-S-oxide + Reduced thioredoxin in the cytosol. Peptide-methionine thioredoxin-disulfide S-oxidoreductase, encoded by msrB.

Lipoate metabolism
- ATP + Lipoate <-> lipoyl-AMP(1-) + Diphosphate in the cytosol. RE1944 (EC 2.3.1.65), encoded by DQN58_RS00585.

Selenoamino acid metabolism
- ATP + Water + Selenide -> AMP + hydrogenphosphate + Selenophosphate in the cytosol. Selenophosphate Synthase (EC 2.7.9.3), encoded by selD.

Sulfur metabolism
- hydrogen cyanide + thiosulfate(2-) <-> proton + Sulfite + thiocyanate in the cytosol. Thiosulfate Sulfurtransferase (EC 2.8.1.1), encoded by glpE.
- proton + Nicotinamide adenine dinucleotide phosphate - reduced + Oxidized thioredoxin <-> Nicotinamide adenine dinucleotide phosphate + Reduced thioredoxin in the cytosol. Thioredoxin reductase (EC 1.8.1.9), encoded by trxB.